Cholesterol metabolism in Bifidobacterium pullorum DSM 20433
Subsystem of AGORA2 Bifidobacterium pullorum DSM 20433, a genome-scale metabolic model of Bifidobacterium pullorum DSM 20433, version 2.01. It holds 3 reactions and 1 gene.

reaction | equation | compartment | EC | gene rule | PMID
Dimethylallyltranstransferase | Dimethylallyl diphosphate + Isopentenyl diphosphate => Geranyl diphosphate + Diphosphate | cytosol | 2.5.1.1 | unknown genes and OU11_RS02055 | -
Geranyltranstransferase | Geranyl diphosphate + Isopentenyl diphosphate => Farnesyl diphosphate + Diphosphate | cytosol | 2.5.1.10 | unknown genes and OU11_RS02055 | -
Farnesyltranstransferase | Farnesyl diphosphate + Isopentenyl diphosphate => 2-trans,6-trans,10-trans-geranylgeranyl diphosphate(3-) + Diphosphate | cytosol | 2.5.1.29 | OU11_RS02055 | -